AGORA2 Blautia nov ERR2221370: Methionine and cysteine metabolism
Organism: Blautia nov ERR2221370
12 reactions and 15 genes.

- S-Adenosyl-L-homocysteine + H2O ⇌ Adenine + S-Ribosyl-L-homocysteine in the cytosol. S-adenosylhomocysteine nucleosidase reversible (EC 3.2.2.9), encoded by (ERR2221370.contigs.RAST.CDS.693 or ERR2221370.contigs.RAST.CDS.1928) and (ERR2221370.contigs.RAST.CDS.693 or ERR2221370.contigs.RAST.CDS.1928).
- S-Ribosyl-L-homocysteine → 4,5-dihydroxy-2,3-pentanedione + L-homocysteine in the cytosol. S-ribosylhomocysteine cleavage enzyme (EC 4.4.1.21), encoded by ERR2221370.contigs.RAST.CDS.2247.
- O-Acetyl-L-homoserine + Reduced thioredoxin + thiosulfate(2-) ⇌ Acetate + H+ + L-homocysteine + Sulfite + Oxidized thioredoxin in the cytosol. O-Acetyl-L-homoserine acetate-lyase (EC 2.5.1.49), encoded by ERR2221370.contigs.RAST.CDS.484 or ERR2221370.contigs.RAST.CDS.360.
- O-Acetyl-L-serine + Reduced thioredoxin + thiosulfate(2-) ⇌ Acetate + L-cysteine + H+ + Sulfite + Oxidized thioredoxin in the cytosol. cysteine synthase (Thiosulfate) (EC 2.5.1.47), encoded by ERR2221370.contigs.RAST.CDS.485 or ERR2221370.contigs.RAST.CDS.1739.
- 5-Methyltetrahydrofolate + L-homocysteine ⇌ H+ + L-methionine + 5,6,7,8-Tetrahydrofolate in the cytosol. 5-MethyltetrahydrofolateL-homocysteine S-methyltransferase (EC 2.1.1.13), encoded by ERR2221370.contigs.RAST.CDS.626 or ERR2221370.contigs.RAST.CDS.83 or ERR2221370.contigs.RAST.CDS.84.
- ATP + H2O + L-methionine → S-Adenosyl-L-methionine + phosphate + Diphosphate in the cytosol. Methionine Adenosyltransferase (EC 2.5.1.6), encoded by ERR2221370.contigs.RAST.CDS.108.
- O-Acetyl-L-homoserine + Hydrogen sulfide → Acetate + H+ + L-homocysteine in the cytosol. O-acetylhomoserine (thiol)-lyase (EC 2.5.1.49), encoded by ERR2221370.contigs.RAST.CDS.360 or ERR2221370.contigs.RAST.CDS.484.
- L-homoserine + Succinyl-CoA → CoA + O-Succinyl-L-homoserine in the cytosol. homoserine O-succinyltransferase (EC 2.3.1.46), encoded by ERR2221370.contigs.RAST.CDS.492.
- Hydrogen sulfide + O-Succinyl-L-homoserine → H+ + L-homocysteine + Succinate in the cytosol. O-succinylhomoserine lyase (H2S), irreversible (EC 4.2.99.9), encoded by ERR2221370.contigs.RAST.CDS.360 or ERR2221370.contigs.RAST.CDS.484.
- Acetyl-CoA + L-serine → O-Acetyl-L-serine + CoA in the cytosol. Serine acetyltransferase (EC 2.3.1.30), encoded by ERR2221370.contigs.RAST.CDS.129.
- O-Acetyl-L-serine + Hydrogen sulfide → Acetate + L-cysteine + H+ in the cytosol. cysteine synthase (EC 2.5.1.47), encoded by ERR2221370.contigs.RAST.CDS.1739 or ERR2221370.contigs.RAST.CDS.485.
- L-serine → Ammonium + Pyruvate in the cytosol. L-Serine Ammonia-Lyase Ec:4.3.1.17, encoded by ERR2221370.contigs.RAST.CDS.218 and ERR2221370.contigs.RAST.CDS.219.

Genes: ERR2221370.contigs.RAST.CDS.693, ERR2221370.contigs.RAST.CDS.1928, ERR2221370.contigs.RAST.CDS.360, ERR2221370.contigs.RAST.CDS.484, ERR2221370.contigs.RAST.CDS.1739, ERR2221370.contigs.RAST.CDS.485, ERR2221370.contigs.RAST.CDS.492, ERR2221370.contigs.RAST.CDS.108, ERR2221370.contigs.RAST.CDS.626, ERR2221370.contigs.RAST.CDS.83, ERR2221370.contigs.RAST.CDS.84, ERR2221370.contigs.RAST.CDS.2247, ERR2221370.contigs.RAST.CDS.129, ERR2221370.contigs.RAST.CDS.218, ERR2221370.contigs.RAST.CDS.219